filtered-Reactions.tbl (DriesClose/Validation-PaRMMoSaHN): palmitoleate biosynthesis I (from (5Z)-dodec-5-enoate)
Organism: an organism or community that the file does not name
45 reactions and 6 genes.

- H+ + NADH + (2E)-Dodecenoyl-[acp] -> NAD + Dodecanoyl-ACP in the cytosol. Dodecanoyl-[acyl-carrier protein]:malonyl-CoA C-acyltransferase(decarboxylating, oxoacyl- and enoyl-reducing) (EC 1.3.1.9), encoded by KDHFCO_02875 or KDHFCO_09475.
- H+ + Dodecanoyl-ACP + Malonyl-acyl-carrierprotein- -> CO2 + 3-oxotetradecanoyl-acp + ACP in the cytosol. dodecanoyl-[acyl-carrier-protein]:malonyl-[acyl-carrier-protein] C-acyltransferase (decarboxylating) (EC 2.3.1.180), encoded by KDHFCO_09245 or KDHFCO_09265 or KDHFCO_09475.
- (R)-3-Hydroxybutanoyl-[acyl-carrier protein] -> H2O + But-2-enoyl-[acyl-carrier protein] in the cytosol. (3R)-3-Hydroxybutanoyl-[acyl-carrier-protein] hydro-lyase (EC 4.2.1.59, 4.2.1.58, 4.2.1.60, 4.2.1.61), encoded by KDHFCO_02870 or KDHFCO_09235.
- H+ + NADH + But-2-enoyl-[acyl-carrier protein] -> NAD + Butyryl-ACP in the cytosol. Butyryl-[acyl-carrier protein]:malonyl-CoA C-acyltransferase(decarboxylating, oxoacyl- and enoyl-reducing) (EC 1.3.1.9), encoded by KDHFCO_02875 or KDHFCO_09475.
- H+ + Butyryl-ACP + Malonyl-acyl-carrierprotein- -> CO2 + 3-Oxohexanoyl-[acp] + ACP in the cytosol. butyryl-[acyl-carrier protein]:malonyl-[acyl-carrier-protein] C-acyltransferase (decarboxylating) (EC 2.3.1.180), encoded by KDHFCO_09245 or KDHFCO_09265 or KDHFCO_09475.
- (R)-3-Hydroxyacyl-[acyl-carrier protein] <-> H2O + But-2-enoyl-[acyl-carrier protein] in the cytosol. 3-hydroxyacyl-[acyl-carrier-protein] dehydratase (n-C4:0) (EC 4.2.1.59, 4.2.1.58, 4.2.1.60, 4.2.1.61), encoded by KDHFCO_02870 or KDHFCO_09235.
- D-3-Hydroxyhexanoyl-[acp] <-> H2O + (2E)-Hexenoyl-[acp] in the cytosol. (3R)-3-Hydroxybutanoyl-[acyl-carrier-protein] hydro-lyase (EC 4.2.1.59, 4.2.1.58, 4.2.1.60, 4.2.1.61), encoded by KDHFCO_02870 or KDHFCO_09235 or KDHFCO_09475.
- H+ + NADH + (2E)-Hexenoyl-[acp] -> NAD + Hexanoyl-ACP in the cytosol. Hexanoyl-[acyl-carrier protein]:malonyl-CoA C-acyltransferase(decarboxylating, oxoacyl- and enoyl-reducing) (EC 1.3.1.9), encoded by KDHFCO_02875 or KDHFCO_09475.
- H+ + Hexanoyl-ACP + Malonyl-acyl-carrierprotein- -> CO2 + 3-oxooctanoyl-acp + ACP in the cytosol. hexanoyl-[acyl-carrier protein]:malonyl-[acyl-carrier-protein] C-acyltransferase (decarboxylating) (EC 2.3.1.180), encoded by KDHFCO_09245 or KDHFCO_09265 or KDHFCO_09475.
- R-3-hydroxypalmitoyl-acyl-carrierprotein- <-> H2O + (2E)-Hexadecenoyl-[acp] in the cytosol. (3R)-3-Hydroxypalmitoyl-[acyl-carrier-protein] hydro-lyase (EC 4.2.1.59, 4.2.1.58, 4.2.1.60, 4.2.1.61), encoded by KDHFCO_02870 or KDHFCO_09235 or KDHFCO_09475.
- H+ + NADH + (2E)-Hexadecenoyl-[acp] -> NAD + hexadecanoyl-acp in the cytosol. Hexadecanoyl-[acyl-carrier protein]:malonyl-CoA C-acyltransferase(decarboxylating, oxoacyl- and enoyl-reducing) (EC 1.3.1.9), encoded by KDHFCO_02875 or KDHFCO_09475.
- H+ + NADH + (2E)-Hexadecenoyl-[acp] -> NAD + Palmitoyl-ACP in the cytosol. trans hexadecenoyl-[acp] reductase (EC 1.3.1.9), encoded by KDHFCO_02875.
- H+ + Malonyl-acyl-carrierprotein- + Palmitoyl-ACP -> CO2 + ACP + 3-Oxooctadecanoyl-[acyl-carrier protein] in the cytosol. 3-oxoacyl-[acyl-carrier-protein] synthase (n-C18:0) (EC 2.3.1.179, 2.3.1.41), encoded by KDHFCO_09245.
- (R)-3-Hydroxydecanoyl-[acyl-carrier protein] <-> H2O + (2E)-Decenoyl-[acp] in the cytosol. (3R)-3-Hydroxybutanoyl-[acyl-carrier-protein] hydro-lyase (EC 4.2.1.59, 4.2.1.58, 4.2.1.60, 4.2.1.61), encoded by KDHFCO_02870 or KDHFCO_09235 or KDHFCO_09475.
- H+ + NADH + (2E)-Decenoyl-[acp] -> NAD + Decanoyl-ACP in the cytosol. Decanoyl-[acyl-carrier protein]:malonyl-CoA C-acyltransferase(decarboxylating, oxoacyl- and enoyl-reducing) (EC 1.3.1.9), encoded by KDHFCO_02875 or KDHFCO_09475.
- H+ + Decanoyl-ACP + Malonyl-acyl-carrierprotein- -> CO2 + 3-oxododecanoyl-acp + ACP in the cytosol. Decanoyl-[acyl-carrier protein]:malonyl-[acyl-carrier-protein] C-acyltransferase (decarboxylating) (EC 2.3.1.180), encoded by KDHFCO_09245 or KDHFCO_09265 or KDHFCO_09475.
- (R)-3-Hydroxyoctanoyl-[acyl-carrier protein] -> H2O + (2E)-Octenoyl-[acp] in the cytosol. (3R)-3-Hydroxybutanoyl-[acyl-carrier-protein] hydro-lyase (EC 4.2.1.59, 4.2.1.58, 4.2.1.60, 4.2.1.61), encoded by KDHFCO_02870 or KDHFCO_09235 or KDHFCO_09475.
- H+ + NADH + (2E)-Octenoyl-[acp] -> NAD + Octanoyl-ACP in the cytosol. Octanoyl-[acyl-carrier protein]:malonyl-CoA C-acyltransferase(decarboxylating, oxoacyl- and enoyl-reducing) (EC 1.3.1.9), encoded by KDHFCO_02875 or KDHFCO_09475.
- H+ + Octanoyl-ACP + Malonyl-acyl-carrierprotein- -> CO2 + 3-oxodecanoyl-acp + ACP in the cytosol. Octanoyl-[acyl-carrier protein]:malonyl-[acyl-carrier-protein] C-acyltransferase (decarboxylating) (EC 2.3.1.180), encoded by KDHFCO_09245 or KDHFCO_09265 or KDHFCO_09475.
- HMA <-> H2O + (2E)-Tetradecenoyl-[acp] in the cytosol. (3R)-3-Hydroxypalmitoyl-[acyl-carrier-protein] hydro-lyase (EC 4.2.1.59, 4.2.1.58, 4.2.1.60, 4.2.1.61), encoded by KDHFCO_02870 or KDHFCO_09235 or KDHFCO_09475.
- H+ + NADH + (2E)-Tetradecenoyl-[acp] -> NAD + Myristoyl-ACP in the cytosol. Tetradecanoyl-[acyl-carrier protein]:malonyl-CoA C-acyltransferase(decarboxylating, oxoacyl- and enoyl-reducing) (EC 1.3.1.9), encoded by KDHFCO_02875 or KDHFCO_09475.
- H+ + Myristoyl-ACP + Malonyl-acyl-carrierprotein- -> CO2 + 3-oxohexadecanoyl-acp + ACP in the cytosol. Tetradecanoyl-[acyl-carrier protein]:malonyl-[acyl-carrier-protein] C-acyltransferase (decarboxylating) (EC 2.3.1.180), encoded by KDHFCO_09245 or KDHFCO_09265 or KDHFCO_09475.
- H+ + NADH + trans-2,3-Dehydroacyl-[acyl-carrier protein] -> NAD + Acyl-[acyl-carrier protein] in the cytosol. acyl-[acyl-carrier-protein]:NAD+ oxidoreductase (EC 1.3.1.9), encoded by KDHFCO_02875.
- R-3-hydroxypalmitoyl-acyl-carrierprotein- <-> H2O + 2-Hexadecenoyl-[acyl-carrier protein] in the cytosol. (3R)-3-Hydroxypalmitoyl-[acyl-carrier protein] hydro-lyase (EC 4.2.1.59, 4.2.1.58, 4.2.1.60, 4.2.1.61), encoded by KDHFCO_02870 or KDHFCO_09235.
- H+ + NADH + (2E)-Octadecenoyl-[acp] -> NAD + Stearoyl-[acyl-carrier protein] in the cytosol. rxn07579 (EC 1.3.1.9), encoded by KDHFCO_02875.
- (R)-3-hydroxy-cis-dodec-5-enoyl-[acyl-carrier protein] -> H2O + trans-3-cis-5-dodecenoyl-[acyl-carrier protein] in the cytosol. 3-hydroxyacyl-[acyl-carrier-protein] dehydratase (n-C12:1) (EC 4.2.1.59, 4.2.1.58, 4.2.1.60, 4.2.1.61), encoded by KDHFCO_02870 or KDHFCO_09235.
- H+ + NADH + trans-3-cis-5-dodecenoyl-[acyl-carrier protein] <-> NAD + cis-dodec-5-enoyl-[acyl-carrier protein] in the cytosol. enoyl-[acyl-carrier-protein] reductase (NADH) (n-C12:1) (EC 1.3.1.9), encoded by KDHFCO_02875.
- H+ + Malonyl-acyl-carrierprotein- + cis-dodec-5-enoyl-[acyl-carrier protein] -> CO2 + ACP + 3-oxo-cis-myristol-7-eoyl-[acyl-carrier protein] in the cytosol. 3-oxoacyl-[acyl-carrier-protein] synthase (n-C14:1) (EC 2.3.1.179, 2.3.1.41), encoded by KDHFCO_09245.
- (R)-3-hydroxy-cis-myristol-7-eoyl-[acyl-carrier protein] -> H2O + trans-3-cis-7-myristoleoyl-[acyl-carrier protein] in the cytosol. 3-hydroxyacyl-[acyl-carrier-protein] dehydratase (n-C14:1) (EC 4.2.1.59, 4.2.1.58, 4.2.1.60, 4.2.1.61), encoded by KDHFCO_02870 or KDHFCO_09235.
- H+ + NADH + trans-3-cis-7-myristoleoyl-[acyl-carrier protein] <-> NAD + Tetradecenoyl-ACP in the cytosol. enoyl-[acyl-carrier-protein] reductase (NADH) (n-C14:1) (EC 1.3.1.9), encoded by KDHFCO_02875.
- H+ + Malonyl-acyl-carrierprotein- + Tetradecenoyl-ACP -> CO2 + ACP + 3-oxo-cis-palm-9-eoyl-[acyl-carrier protein] in the cytosol. 3-oxoacyl-[acyl-carrier-protein] synthase (n-C16:1) (EC 2.3.1.179, 2.3.1.41), encoded by KDHFCO_09245.
- (R)-3-hydroxy-cis-palm-9-eoyl-[acyl-carrier protein] -> H2O + trans-3-cis-9-palmitoleoyl-[acyl-carrier protein] in the cytosol. 3-hydroxyacyl-[acyl-carrier-protein] dehydratase (n-C16:1) (EC 4.2.1.59, 4.2.1.58, 4.2.1.60, 4.2.1.61), encoded by KDHFCO_02870 or KDHFCO_09235.
- H+ + NADH + trans-3-cis-9-palmitoleoyl-[acyl-carrier protein] <-> NAD + Hexadecenoyl-ACP in the cytosol. enoyl-[acyl-carrier-protein] reductase (NADH) (n-C16:1) (EC 1.3.1.9), encoded by KDHFCO_02875.
- H+ + Malonyl-acyl-carrierprotein- + Hexadecenoyl-ACP -> CO2 + ACP + 3-oxo-cis-vacc-11-enoyl-[acyl-carrier protein] in the cytosol. 3-oxoacyl-[acyl-carrier-protein] synthase (n-C18:1) (EC 2.3.1.179, 2.3.1.41), encoded by KDHFCO_09245.
- R-3-Hydroxyoctadecanoyl-acyl-carrierprotein- -> H2O + trans-octadec-2-enoyl-[acyl-carrier protein] in the cytosol. 3-hydroxyacyl-[acyl-carrier-protein] dehydratase (n-C18:0) (EC 4.2.1.59, 4.2.1.58, 4.2.1.60, 4.2.1.61), encoded by KDHFCO_02870 or KDHFCO_09235.
- (R)-3-hydroxy-cis-vacc-11-enoyl-[acyl-carrier protein] -> H2O + trans-3-cis-11-vacceoyl-[acyl-carrier protein] in the cytosol. 3-hydroxyacyl-[acyl-carrier-protein] dehydratase (n-C18:1) (EC 4.2.1.59, 4.2.1.58, 4.2.1.60, 4.2.1.61), encoded by KDHFCO_02870 or KDHFCO_09235.
- H+ + NADH + trans-3-cis-11-vacceoyl-[acyl-carrier protein] <-> NAD + Octadecenoyl-ACP in the cytosol. enoyl-[acyl-carrier-protein] reductase (NADH) (n-C18:1) (EC 1.3.1.9), encoded by KDHFCO_02875.
- H+ + Malonyl-acyl-carrierprotein- + cis-dec-3-enoyl-[acyl-carrier protein] -> CO2 + ACP + 3-oxo-cis-dodec-5-enoyl-[acyl-carrier protein] in the cytosol. 3-oxoacyl-[acyl-carrier-protein] synthase (n-C12:1) (EC 2.3.1.179, 2.3.1.41), encoded by KDHFCO_09245.
- 12 H+ + 8 NADPH + 4 Malonyl-acyl-carrierprotein- + Iso-C6:0 ACP -> 4 H2O + 4 CO2 + 8 NADP + 4 ACP + Iso-C14:0 ACP in the cytosol. b-ketoacyl synthetase (Iso-C14:0) (EC 2.3.1.179, 2.3.1.41), encoded by KDHFCO_09245.
- 12 H+ + 8 NADPH + 4 Malonyl-acyl-carrierprotein- + Iso-C7:0 ACP -> 4 H2O + 4 CO2 + 8 NADP + 4 ACP + iso-C15:0 ACP in the cytosol. b-ketoacyl synthetase (Iso-C15:0) (EC 2.3.1.179, 2.3.1.41), encoded by KDHFCO_09245.
- 15 H+ + 10 NADPH + 5 Malonyl-acyl-carrierprotein- + Fatty Acid (n-C5:0 ACP) -> 5 H2O + 5 CO2 + 10 NADP + 5 ACP + pentadecanoyl-ACP (n-C15:0ACP) in the cytosol. b-ketoacyl synthetase (C15:0) (EC 2.3.1.179, 2.3.1.41), encoded by KDHFCO_09245.
- 15 H+ + 10 NADPH + 5 Malonyl-acyl-carrierprotein- + Iso-C6:0 ACP -> 5 H2O + 5 CO2 + 10 NADP + 5 ACP + Iso-C16:0 ACP in the cytosol. b-ketoacyl synthetase (Iso-C16:0) (EC 2.3.1.179, 2.3.1.41), encoded by KDHFCO_09245.
- 18 H+ + 12 NADPH + 6 Malonyl-acyl-carrierprotein- + Fatty Acid (n-C5:0 ACP) -> 6 H2O + 6 CO2 + 12 NADP + 6 ACP + heptadecanoyl-ACP (n-C17:0ACP) in the cytosol. b-ketoacyl synthetase (C17:0) (EC 2.3.1.179, 2.3.1.41), encoded by KDHFCO_09245.
- H+ + Malonyl-acyl-carrierprotein- -> CO2 + Acetyl-ACP in the cytosol. MALONYL-ACPDECARBOX-RXN (EC 2.3.1.179, 2.3.1.41), encoded by KDHFCO_09245.
- H+ + Malonyl-acyl-carrierprotein- + Acetyl-ACP -> CO2 + Acetoacetyl-ACP + ACP in the cytosol. Acyl-[acyl-carrier-protein]:malonyl-[acyl-carrier-protein] C-acyltransferase (decarboxylating) (EC 2.3.1.180), encoded by KDHFCO_09245 or KDHFCO_09265 or KDHFCO_09475.

Genes: KDHFCO_02875, KDHFCO_09475, KDHFCO_02870, KDHFCO_09235, KDHFCO_09245, KDHFCO_09265